Lactobacillus_johnsonii_MAG_01__testmultiplegenomes_RAST_fbamodel_SEED_model (TheMEMOLab/SalmonMicrobialGenomeAtlas_SMGA): Terpenoid backbone biosynthesis
Organism: Lactobacillus johnsonii
10 reactions and 3 genes.
The model file names no subsystems; reactions are grouped by the subsystem or pathway that their identifiers have in BiGG, VMH, KEGG or MetaCyc, so a group may be only a fragment of its pathway.

reaction | equation | compartment | EC | gene rule | PMID
Mevalonate NADP plus oxidoreductase CoA acylating | 2 NADPH + 2 H+ + HMG-CoA => 2 NADP + CoA + Mevalonic acid | cytosol_0 | 1.1.1.34 | Lactobacillus_johnsonii_MAG_01__testmultiplegenomes.RAST.CDS.79 or Lactobacillus_johnsonii_MAG_01__testmultiplegenomes.RAST.CDS.505 | -
ATP:(R)-mevalonate 5-phosphotransferase | ATP + Mevalonic acid => 5-phosphomevalonate + H+ + ADP | cytosol_0 | 2.7.1.36 | unknown gene | -
ATP:(R)-5-phosphomevalonate phosphotransferase | H+ + 5-phosphomevalonate + ATP => 5-diphosphomevalonate + ADP | cytosol_0 | 2.7.4.2 | unknown gene | -
ATP R 5 diphosphomevalonate carboxy lyase adding ATP isopentenyl diphosphate forming | ATP + 5-diphosphomevalonate => Isopentenyldiphosphate + Phosphate + CO2 + ADP | cytosol_0 | 4.1.1.33 | unknown gene | -
trans trans Farnesyl diphosphate isopentenyl diphosphate farnesyltranstransferase | Isopentenyldiphosphate + Farnesyldiphosphate => PPi + H+ + Geranylgeranyl diphosphate | cytosol_0 | 2.5.1.29 | Lactobacillus_johnsonii_MAG_01__testmultiplegenomes.RAST.CDS.388 | -
Undecaprenyl diphosphate synthase | Farnesyldiphosphate + 8 Isopentenyldiphosphate => 8 PPi + Bactoprenyl diphosphate + 8 H+ | cytosol_0 | 2.5.1.31 | unknown gene | -
(2E,6E)-farnesyl-diphosphate:isopentenyl-diphosphate farnesyltranstransferase (adding 4 isopentenyl units) | Farnesyldiphosphate + 4 Isopentenyldiphosphate => 4 PPi + 4 H+ + all-trans-Heptaprenyl diphosphate | cytosol_0 | 2.5.1.30 | unknown gene | -
Geranyl-diphosphate:isopentenyl-diphosphate geranyltrans-transferase | Geranyldiphosphate + Isopentenyldiphosphate => H+ + PPi + Farnesyldiphosphate | cytosol_0 | 2.5.1.10 | unknown gene | -
Dimethylallyl-diphosphate:isopentenyl-diphosphate | Isopentenyldiphosphate + DMAPP => PPi + H+ + Geranyldiphosphate | cytosol_0 | 2.5.1.1 | unknown gene | -
Isopentenyl-diphosphate delta3-delta2-isomerase | Isopentenyldiphosphate => DMAPP | cytosol_0 | 5.3.3.2 | unknown gene | -

Genes: Lactobacillus_johnsonii_MAG_01__testmultiplegenomes.RAST.CDS.388, Lactobacillus_johnsonii_MAG_01__testmultiplegenomes.RAST.CDS.79, Lactobacillus_johnsonii_MAG_01__testmultiplegenomes.RAST.CDS.505